allComparisonData (diCenzo-GC/Tn-Core): Valine, leucine and isoleucine degradation
Organism: an organism or community that the file does not name
3 reactions and 2 genes.
The model file names no subsystems; reactions are grouped by the subsystem or pathway that their identifiers have in BiGG, VMH, KEGG or MetaCyc, so a group may be only a fragment of its pathway.

1. L-Leucine:2-oxoglutarate aminotransferase, EC 2.6.1.42, 2.6.1.6, 2.6.1.67
   2-Oxoglutarate + L-Leucine <=> L-Glutamate + 4MOP  (cytosol)
   Genes: smc00042 or smc02896
   Note: PROTEIN_ASSOCIATION:(ilvE2 or ilvE1);KEGG_RID:R01090;PROTEIN_CLASS:2.6.1.6

2. L-Isoleucine:2-oxoglutarate aminotransferase, EC 2.6.1.42
   2-Oxoglutarate + L-Isoleucine <=> L-Glutamate + 3MOP  (cytosol)
   Genes: smc00042 or smc02896
   Note: PROTEIN_ASSOCIATION:(ilvE2 or ilvE1);KEGG_RID:R02199;PROTEIN_CLASS:2.6.1.42

3. L-Valine:2-oxoglutarate aminotransferase, EC 2.6.1.42, 2.6.1.6
   L-Valine + 2-Oxoglutarate <=> 3-Methyl-2-oxobutanoate + L-Glutamate  (cytosol)
   Genes: smc00042 or smc02896
   Note: PROTEIN_ASSOCIATION:(ilvE2 or ilvE1);KEGG_RID:R01214;PROTEIN_CLASS:2.6.1.6

Genes: smc00042, smc02896